Sulfur metabolism in an organism or community that the file does not name
Subsystem of iMF721 4 April 2014 (combogenomics/SyntheticMicrobialLoop), a genome-scale metabolic model of an organism or community that the file does not name. It holds 3 reactions and 4 genes.
The model file names no subsystems; reactions are grouped by the subsystem or pathway that their identifiers have in BiGG, VMH, KEGG or MetaCyc, so a group may be only a fragment of its pathway.

1. adenosine 3',5'-bisphosphate,sulfite:oxidized-thioredoxin oxidoreductase (rxn05239), EC 1.8.4.8
   3-phosphoadenylylsulfate + trdrd → Adenosine 3-5-bisphosphate + Sulfite + trdox  (cytosol)
   Genes: PSHAa0156

2. thiosulfate:cyanide sulfurtranserase (rxn01416), EC 2.8.1.1
   HCN + H2S2O3 ⇌ Sulfite + Thiocyanate  (cytosol)
   Genes: PSHAa2314

3. hydrogen-sulfide:NADP+ oxidoreductase (rxn00623), EC 1.8.2.2
   3 H2O + 3 NADP + H2S ⇌ 3 NADPH + 4 H+ + Sulfite  (cytosol)
   Genes: PSHAa0155 and PSHAa0154

Genes: PSHAa0156, PSHAa2314, PSHAa0155, PSHAa0154